Path2Models BMID000000140554: Tyrosine metabolism
Organism: Vibrio fischeri (strain MJ11)
12 reactions and 9 genes.
The model assigns no subsystems; reactions are grouped by the KEGG pathway of their KEGG reaction, so a group may be only a fragment of its pathway. Arrows are two-way because the pipeline did not curate directions.

1. L-Normetanephrine:oxygen oxidoreductase (deaminating) (copper-containing) (MNXR55694_i), EC 1.4.3.4
   H2O + dioxygen + L-Normetanephrine <-> NH4(+) + 3-methoxy-4-hydroxyphenylglycolaldehyde + hydrogen peroxide  (intracellular)
   Genes: VFMJ11_A1186

2. L-Metanephrine:oxygen oxidoreductase (deaminating) (flavin-containing) (MNXR56292_i), EC 1.4.3.4
   H(+) + H2O + dioxygen + Metanephrine <-> H(+) + 3-methoxy-4-hydroxyphenylglycolaldehyde + hydrogen peroxide + methylammonium  (intracellular)
   Genes: VFMJ11_A1186

3. 4-[(1R)-1-Hydroxy-2-(methylamino)ethyl]-1,2-benzenediol:oxygen oxidoreductase(deaminating)(flavin-containing) (MNXR54917_i), EC 1.4.3.4
   H2O + R-adrenaline + dioxygen <-> 3,4-dihydroxymandelaldehyde + hydrogen peroxide + methylammonium  (intracellular)
   Genes: VFMJ11_A1186

4. 4-[(1R)-2-Amino-1-hydroxyethyl]-1,2-benzenediol:oxygen oxidoreductase(deaminating)(flavin-containing) (MNXR54918_i), EC 1.4.3.4
   H(+) + H2O + dioxygen + noradrenaline <-> H(+) + NH4(+) + 3,4-dihydroxymandelaldehyde + hydrogen peroxide  (intracellular)
   Genes: VFMJ11_A1186

5. 3,4-dihydroxyphenylethyleneglycol:NAD+ oxidoreductase (MNXR111_i), EC 1.1.1.1
   3,4-dihydroxyphenylethyleneglycol + NAD(+) <-> H(+) + NADH(2-) + 3,4-dihydroxymandelaldehyde  (intracellular)
   Genes: VFMJ11_0659 or VFMJ11_0663 or VFMJ11_0957 or VFMJ11_1266

6. 4-(2-Aminoethyl)-1,2-benzenediol:oxygen oxidoreductase(deaminating)(flavin-containing) (MNXR222_i), EC 1.4.3.21, 1.4.3.4, 1.4.3.6, 1.4.9.2
   H2O + dopamine + dioxygen <-> 3,4-dihydroxyphenylacetaldehyde + NH4(+) + hydrogen peroxide  (intracellular)
   Genes: VFMJ11_A1186

7. 3-Methoxytyramine:oxygen oxidoreductase (deaminating) (copper-containing) (MNXR179_i), EC 1.4.3.4
   H2O + 3-methoxytyramine + dioxygen <-> NH4(+) + hydrogen peroxide + (4-hydroxy-3-methoxyphenyl)acetaldehyde  (intracellular)
   Genes: VFMJ11_A1186

8. Tyramine:oxygen oxidoreductase(deaminating)(flavin-containing) (MNXR5174_i), EC 1.4.3.21, 1.4.3.22, 1.4.3.4, 1.4.3.6, 1.4.9.2
   H2O + dioxygen + tyramine <-> NH4(+) + hydrogen peroxide + (4-hydroxyphenyl)acetaldehyde  (intracellular)
   Genes: VFMJ11_A1186

9. L-Tyrosine:oxygen oxidoreductase (deaminating) (MNXR14134_i), EC 1.4.3.2
   H(+) + H2O + dioxygen + L-tyrosine zwitterion <-> H(+) + NH4(+) + 3-(4-hydroxyphenyl)pyruvate + hydrogen peroxide  (intracellular)
   Genes: VFMJ11_1097 or VFMJ11_1581 or VFMJ11_A0319

10. L-tyrosine:2-oxoglutarate aminotransferase (MNXR32524_i), EC 2.6.1.1, 2.6.1.5, 2.6.1.57, 2.6.1.9
   2-oxoglutarate + L-tyrosine zwitterion <-> 3-(4-hydroxyphenyl)pyruvate + L-glutamate  (intracellular)
   Genes: VFMJ11_A0319 or VFMJ11_1097 or VFMJ11_1581

11. L-tyrosine:pyruvate aminotransferase (MNXR18726_i), EC 2.6.1.58
   pyruvate + L-tyrosine zwitterion <-> 3-(4-hydroxyphenyl)pyruvate + L-alanine zwitterion  (intracellular)
   Genes: VFMJ11_1097 or VFMJ11_1581 or VFMJ11_A0319

12. 5-Carboxymethyl-2-hydroxymuconate delta2,delta4-2-oxo,delta3-isomerase (MNXR41530_i), EC 5.3.3.10
   (3E)-5-oxopent-3-ene-1,2,5-tricarboxylate <-> 5-Carboxy-2-oxohept-3-enedioate  (intracellular)
   Genes: VFMJ11_0198